De Novo Triacylglycerol Biosynthesis TG(20:0/16:1(9Z)/22:0) (PW135206)

Organism: Mus musculus
Category: Metabolic
Propagated by homology from PW019920

Summary:
A triglyceride (TG, triacylglycerol, TAG, or triacylglyceride) is an ester derived from glycerol and three fatty acids. Triglycerides are the main constituents of body fat in humans and other animals, as well as vegetable fat. They are also present in the blood to enable the bidirectional transference of adipose fat and blood glucose from the liver, and are a major component of human skin oils. (Wikipedia) De novo biosynthesis of triglycerides is also known as the phosphatidic acid pathway, and it is mainly associated with the liver and adipose tissue. All membrane-localized enzymes are coloured dark green in the image. First, dihydroxyacetone phosphate (or glycerone phosphate) from glycolysis is used by the cytosolic enzyme glycerol-3-phosphate dehydrogenase [NAD(+)] to synthesize sn-glycerol 3-phosphate. Second, the mitochondrial outer membrane enzyme glycerol-3-phosphate acyltransferase esterifies an acyl-group to the sn-1 position of sn-glycerol 3-phosphate to form 1-acyl-sn-glycerol 3-phosphate (lysophosphatidic acid or LPA). The next three steps are localized to the endoplasmic reticulum membrane. The enzyme 1-acyl-sn-glycerol-3-phosphate acyltransferase converts LPA into phosphatidic acid (1,2-diacyl-sn-glycerol 3-phosphate) by esterifying an acyl-group to the sn-2 position of the glycerol backbone. Next, magnesium-dependent phosphatidate phosphatase catalyzes the conversion of phosphatidic acid into diacylglycerol. Last, the enzyme diacylglycerol O-acyltransferase synthesizes triacylglycerol from diacylglycerol and a fatty acyl-CoA.

Reactions among these elements:
1. Dihydroxyacetone phosphate + NADH => Glycerol 3-phosphate + NAD; catalyst: Glycerol-3-phosphate dehydrogenase [NAD(+)], cytoplasmic (Gpd1)
2. Eicosanoyl-CoA + Glycerol 3-phosphate => Coenzyme A + LysoPA(20:0/0:0); catalyst: Glycerol-3-phosphate acyltransferase (Gpam)
3. LysoPA(20:0/0:0) + Palmitoleyl-CoA => Coenzyme A + PA(20:0/16:1(9Z)); catalyst: 1-Acyl-sn-glycerol-3-phosphate acyltransferase
4. PA(20:0/16:1(9Z)) + Water => DG(20:0/16:1(9Z)/0:0) + Phosphate; catalyst: Phosphatidate phosphatase
5. DG(20:0/16:1(9Z)/0:0) + Docosanoyl-CoA => TG(20:0/16:1(9Z)/22:0) + Coenzyme A; catalyst: Diacylglycerol O-acyltransferase

Proteins:
Glycerol-3-phosphate dehydrogenase [NAD(+)], cytoplasmic (Gpd1, P13707)

Metabolites:
Coenzyme A; DG(20:0/16:1(9Z)/0:0); Dihydroxyacetone phosphate; Docosanoyl-CoA; Eicosanoyl-CoA; Glycerol 3-phosphate; Hydrogen Ion; LysoPA(20:0/0:0); NAD; NADH; PA(20:0/16:1(9Z)); Palmitoleyl-CoA; Phosphate; TG(20:0/16:1(9Z)/22:0); Water